One subsystem of bin_003 (David-Lee86/min-com-choc), a genome-scale metabolic model of an organism or community that the file does not name: 9 reactions and 11 genes.

- N-acetyl-L-ornithine + 2-oxoglutarate <=> L-glutamate + N-acetyl-L-glutamate 5-semialdehyde in the cytosol. N2-Acetyl-L-ornithine:2-oxoglutarate aminotransferase, encoded by (bin_003_contig11_185407_186627_+) or (bin_003_contig12_85195_86415_-).
- L-glutamate + acetyl-CoA => H+ + N-acetyl-L-glutamate + CoA in the cytosol. Acetyl-CoA:L-glutamate N-acetyltransferase, encoded by (bin_003_contig8_40661_42034_+) or (bin_003_contig6_235019_236347_-) or (bin_003_contig8_38578_39351_+).
- N-acetyl-L-glutamate + ATP => N-acetylglutamyl-phosphate + ADP in the cytosol. ATP:N-acetyl-L-glutamate 5-phosphotransferase, encoded by bin_003_contig8_38578_39351_+.
- H+ + N-acetylglutamyl-phosphate + NADPH => N-acetyl-L-glutamate 5-semialdehyde + NADP+ + phosphate in the cytosol. N-Acetyl-L-glutamate-5-semialdehyde:NADP+ 5-oxidoreductase, encoded by bin_003_contig8_37528_38562_+.
- L-glutamate + N-acetyl-L-ornithine => N-acetyl-L-glutamate + L-ornithine in the cytosol. glutamate N-acetyltransferase, encoded by bin_003_contig6_235019_236347_-.
- L-ornithine + carbamoyl phosphate <=> H+ + L-citrulline + phosphate in the cytosol. Carbamoyl-phosphate:L-ornithine carbamoyltransferase, encoded by bin_003_contig5_88343_89350_+.
- L-aspartate + L-citrulline + ATP => H+ + L-arginino-succinate + diphosphate + AMP in the cytosol. L-Citrulline:L-aspartate ligase (AMP-forming), encoded by bin_003_contig8_39367_40584_+.
- L-arginino-succinate => L-arginine + fumarate in the cytosol. N-(L-Argininosuccinate) arginie-lyase, encoded by (bin_003_contig8_40661_42034_+) or (bin_003_contig10_37902_39329_-).
- 2 ATP + L-glutamine + hydrogencarbonate + H2O => L-glutamate + carbamoyl phosphate + 2 ADP + phosphate + 2 H+ in the cytosol. Carbon-dioxide:L-glutamine amido-ligase (ADP-forming,, encoded by (bin_003_contig4_23956_25131_+) or (bin_003_contig4_25145_28369_+).

Subsystem: L-arginine biosynthesis II (acetyl cycle)